Hyphomicrobium-nitrativorans (paromita98/RECONSTRUCTION-OF-GENOME-SCALE-METABOLIC-MODEL): long-chain fatty acid activation
Organism: Hyphomicrobium nitrativorans
33 reactions and 1 gene.

1. Butanoate:CoA ligase (AMP-forming), EC 6.2.1.3
   ATP + CoA + Butyrate → H+ + AMP + PPi + Butyryl-CoA  (cytosol)
   Genes: NC_022997_1_2398659_2400329
   KEGG R01176; MetaNetX MNXR106852

2. Palmitate:CoA ligase (AMP-forming), EC 6.2.1.3
   ATP + CoA + Palmitate → H+ + AMP + PPi + Palmitoyl-CoA  (cytosol)
   Genes: NC_022997_1_2398659_2400329
   KEGG R01280; MetaNetX MNXR99153

3. FACOAL140(ISO), EC 6.2.1.3
   ATP + CoA + fa1 → AMP + PPi + fa1coa  (cytosol)
   Genes: NC_022997_1_2398659_2400329

4. FACOAL150(anteiso), EC 6.2.1.3
   ATP + CoA + fa4 → AMP + PPi + fa4coa  (cytosol)
   Genes: NC_022997_1_2398659_2400329

5. FACOAL150(ISO), EC 6.2.1.3
   ATP + CoA + fa3 → AMP + PPi + fa3coa  (cytosol)
   Genes: NC_022997_1_2398659_2400329

6. FACOAL160(ISO), EC 6.2.1.3
   ATP + CoA + fa6 → AMP + PPi + fa6coa  (cytosol)
   Genes: NC_022997_1_2398659_2400329

7. FACOAL170(anteiso), EC 6.2.1.3
   ATP + CoA + fa12 → AMP + PPi + fa12coa  (cytosol)
   Genes: NC_022997_1_2398659_2400329

8. FACOAL170(ISO), EC 6.2.1.3
   ATP + CoA + fa11 → AMP + PPi + fa11coa  (cytosol)
   Genes: NC_022997_1_2398659_2400329

9. acyl-coenzyme A ligase, EC 6.2.1.3
   ATP + CoA + Myristic acid → H+ + AMP + PPi + Myristoyl-CoA  (cytosol)
   Genes: NC_022997_1_2398659_2400329

10. fatty-acid-CoA ligase (decanoate transport via vectoral Co-A coupling), EC 6.2.1.3
   ATP [cytosol] + CoA [cytosol] + H+ [extracellular space] + Decanoate [extracellular space] → 2 H+ [cytosol] + AMP [cytosol] + PPi [cytosol] + Decanoyl-CoA [cytosol]
   Genes: NC_022997_1_2398659_2400329

11. fatty-acid-CoA ligase (dodecanoate transport via vectoral Co-A coupling), EC 6.2.1.3
   ATP [cytosol] + CoA [cytosol] + H+ [extracellular space] + ddca [extracellular space] → 2 H+ [cytosol] + AMP [cytosol] + PPi [cytosol] + Lauroyl-CoA [cytosol]
   Genes: NC_022997_1_2398659_2400329

12. fatty-acid-CoA ligase (tetradecanoate transport via vectoral Co-A coupling), EC 6.2.1.3
   ATP [cytosol] + CoA [cytosol] + H+ [extracellular space] + Myristic acid [extracellular space] → 2 H+ [cytosol] + AMP [cytosol] + PPi [cytosol] + Myristoyl-CoA [cytosol]
   Genes: NC_022997_1_2398659_2400329

13. fatty-acid-CoA ligase (tetradecenoate transport via vectoral Co-A coupling), EC 6.2.1.3
   ATP [cytosol] + CoA [cytosol] + H+ [extracellular space] + tetradecenoate [extracellular space] → H+ [cytosol] + AMP [cytosol] + PPi [cytosol] + Tetradecenoyl-CoA [cytosol]
   Genes: NC_022997_1_2398659_2400329

14. fatty-acid-CoA ligase (hexadecanoate transport via vectoral Co-A coupling), EC 6.2.1.3
   ATP [cytosol] + CoA [cytosol] + H+ [extracellular space] + Palmitate [extracellular space] → 2 H+ [cytosol] + AMP [cytosol] + PPi [cytosol] + Palmitoyl-CoA [cytosol]
   Genes: NC_022997_1_2398659_2400329

15. fatty-acid-CoA ligase (hexadecenoate transport via vectoral Co-A coupling), EC 6.2.1.3
   ATP [cytosol] + CoA [cytosol] + H+ [extracellular space] + hexadecenoate [extracellular space] → H+ [cytosol] + AMP [cytosol] + PPi [cytosol] + Hexadecenoyl-CoA [cytosol]
   Genes: NC_022997_1_2398659_2400329

16. fatty-acid-CoA ligase (octadecanoate transport via vectoral Co-A coupling), EC 6.2.1.3
   ATP [cytosol] + CoA [cytosol] + H+ [extracellular space] + ocdca [extracellular space] → 2 H+ [cytosol] + AMP [cytosol] + PPi [cytosol] + strcoa [cytosol]
   Genes: NC_022997_1_2398659_2400329

17. fatty-acid-CoA ligase (octadecenoate transport via vectoral Co-A coupling), EC 6.2.1.3
   ATP [cytosol] + CoA [cytosol] + H+ [extracellular space] + octadecenoate [extracellular space] → H+ [cytosol] + AMP [cytosol] + PPi [cytosol] + Octadecenoyl-CoA [cytosol]
   Genes: NC_022997_1_2398659_2400329

18. fatty-acid-CoA ligase (hexanoate transport via vectoral Co-A coupling), EC 6.2.1.3
   ATP [cytosol] + CoA [cytosol] + H+ [extracellular space] + Hexanoate [extracellular space] → 2 H+ [cytosol] + AMP [cytosol] + PPi [cytosol] + Hexanoyl-CoA [cytosol]
   Genes: NC_022997_1_2398659_2400329

19. fatty-acid-CoA ligase (octanoate transport via vectoral Co-A coupling), EC 6.2.1.3
   ATP [cytosol] + CoA [cytosol] + H+ [extracellular space] + octanoate [extracellular space] → 2 H+ [cytosol] + AMP [cytosol] + PPi [cytosol] + Octanoyl-CoA [cytosol]
   Genes: NC_022997_1_2398659_2400329

20. octanoyl-CoA ligase, EC 6.2.1.3
   ATP + CoA + octanoate → H+ + AMP + PPi + Octanoyl-CoA  (cytosol)
   Genes: NC_022997_1_2398659_2400329
   MetaNetX MNXR99205

21. fatty-acid--CoA ligase (octadecynoate), EC 6.2.1.3
   ATP + CoA + octadecynoate → AMP + PPi + Octadecynoyl-CoA  (cytosol)
   Genes: NC_022997_1_2398659_2400329

22. acyl-coenzyme A ligase, EC 6.2.1.3
   ATP + CoA + ocdca → H+ + AMP + PPi + strcoa  (cytosol)
   Genes: NC_022997_1_2398659_2400329
   MetaNetX MNXR99164

23. acyl-coenzyme A ligase, EC 6.2.1.3
   ATP + CoA + ddca → H+ + AMP + PPi + Lauroyl-CoA  (cytosol)
   Genes: NC_022997_1_2398659_2400329
   MetaNetX MNXR120051

24. fatty-acid--CoA ligase (decanoate), peroxisomal, EC 6.2.1.3
   ATP + CoA + Decanoate → H+ + AMP + PPi + Decanoyl-CoA  (cytosol)
   Genes: NC_022997_1_2398659_2400329
   MetaNetX MNXR118203

25. fatty-acid--CoA ligase (Iso-C16:1), EC 6.2.1.3
   ATP + CoA + Fatty acid (Iso-C16:1) ⇌ H+ + AMP + PPi + Iso-C16:1 CoA  (cytosol)
   Genes: NC_022997_1_2398659_2400329

26. fatty-acid--CoA ligase (anteiso-C17:1), EC 6.2.1.3
   ATP + CoA + Fatty acid (Anteiso-C17:1) ⇌ H+ + AMP + PPi + Anteiso-C17:1 CoA  (cytosol)
   Genes: NC_022997_1_2398659_2400329

27. fatty-acid--CoA ligase (Iso-C17:1), EC 6.2.1.3
   ATP + CoA + Fatty acid (Iso-C17:1) ⇌ H+ + AMP + PPi + Iso-C17:1 CoA  (cytosol)
   Genes: NC_022997_1_2398659_2400329

28. fatty-acid--CoA ligase (Iso-C14:0), EC 6.2.1.3
   ATP + CoA + fa1 → AMP + PPi + Iso-C14:0 CoA  (cytosol)
   Genes: NC_022997_1_2398659_2400329

29. fatty-acid--CoA ligase (anteiso-C15:0), EC 6.2.1.3
   ATP + CoA + fa4 → AMP + PPi + Anteiso-C15:0 CoA  (cytosol)
   Genes: NC_022997_1_2398659_2400329

30. fatty-acid--CoA ligase (Iso-C15:0), EC 6.2.1.3
   ATP + CoA + fa3 → AMP + PPi + Iso-C15:0 CoA  (cytosol)
   Genes: NC_022997_1_2398659_2400329

31. fatty-acid--CoA ligase (Iso-C16:0), EC 6.2.1.3
   ATP + CoA + fa6 → AMP + PPi + Iso-C16:0 CoA  (cytosol)
   Genes: NC_022997_1_2398659_2400329

32. fatty-acid--CoA ligase (Iso-C17:0), EC 6.2.1.3
   ATP + CoA + fa11 → AMP + PPi + Iso-C17:0 CoA  (cytosol)
   Genes: NC_022997_1_2398659_2400329

33. acyl coa transferase (c18:1(c9)), EC 6.2.1.3
   ATP + CoA + Oleate → H+ + AMP + PPi + cis-octadec-9-enoyl-coa  (cytosol)
   Genes: NC_022997_1_2398659_2400329
   MetaNetX MNXR122919